Model Exported from COBRA Toolbox (Diogo-Antunes/MastersProject): Amino Acid Metabolism: Histidine Metabolism
Organism: an organism or community that the file does not name
3 reactions and 2 genes.

- H2O-H2O + L-Histidinol-phosphate → L-Histidinol + Phosphate in the cytosol. Histidinol-phosphatase (EC 3.1.3.15), encoded by BZO99_RS11075. PMID 23974365, 29147021, 29020004.
- H2O-H2O + 1-(5-Phosphoribosyl)-ATP → H+ + Diphosphate + 1-(5-Phosphoribosyl)-AMP in the cytosol. Phosphoribosyl-ATP pyrophosphatase (EC 3.6.1.31), encoded by BZO99_RS11070. PMID 23974365, 30625152, 29020004.
- H2O-H2O + H+ + 1-(5-Phosphoribosyl)-AMP → 1-(5-Phosphoribosyl)-5-[(5-phosphoribosylamino)methylideneamino]imidazole-4-carboxamide in the cytosol. Phosphoribosyl AMP cyclohydrolase (EC 3.5.4.19), encoded by BZO99_RS11070. PMID 23974365, 30625152, 29020004.

Genes: BZO99_RS11075, BZO99_RS11070